A KEGG organism pathway
Organism: Acidovorax sp. DW039 (Prokaryotes > Bacteria > Betaproteobacteria > Acidovorax)
Derived from the reference map by orthology, which does not show that the pathway is active here.

Genes:
ACDW_10890: TolC family protein [K12340]
ACDW_25140: TolC family outer membrane protein [K12340]
gspD (ACDW_07310): (GenBank) type II secretion system secretin GspD [K02453]
gspD (ACDW_08560): (GenBank) type II secretion system secretin GspD [K02453]
ACDW_08650: general secretion pathway protein C [K02452]
ACDW_07240: type II secretion system F family protein [K02455]
gspF (ACDW_10470): (GenBank) type II secretion system inner membrane protein GspF [K02455]
gspG (ACDW_07250): (GenBank) type II secretion system major pseudopilin GspG [K02456]
gspG (ACDW_08640): (GenBank) type II secretion system major pseudopilin GspG [K02456]
ACDW_07260: GspH/FimT family pseudopilin [K02457]
ACDW_08630: prepilin-type N-terminal cleavage/methylation domain-containing protein [K02457]
gspI (ACDW_08620): (GenBank) type II secretion system minor pseudopilin GspI [K02458]
ACDW_07270: prepilin-type N-terminal cleavage/methylation domain-containing protein [K02459]
ACDW_08610: prepilin-type N-terminal cleavage/methylation domain-containing protein [K02459]
ACDW_07280: general secretion pathway protein GspK [K02460]
gspK (ACDW_08600): (GenBank) type II secretion system minor pseudopilin GspK [K02460]
ACDW_07290: PilN domain-containing protein [K02461]
ACDW_08590: general secretion pathway protein GspL [K02461]
ACDW_07300: general secretion pathway protein GspM [K02462]
ACDW_08580: type II secretion system protein M [K02462]
gspE (ACDW_07230): (GenBank) type II secretion system ATPase GspE [K02454; EC 7.4.2.8]
tadA (ACDW_08550): (GenBank) Flp pilus assembly complex ATPase component TadA [K02454; EC 7.4.2.8]
ACDW_13780: GspE/PulE family protein [K02454; EC 7.4.2.8]
secD (ACDW_41800): (GenBank) protein translocase subunit SecD [K03072]
secF (ACDW_41790): (GenBank) protein translocase subunit SecF [K03074]
secE (ACDW_05160): (GenBank) preprotein translocase subunit SecE [K03073]
secG (ACDW_32600): (GenBank) preprotein translocase subunit SecG [K03075]
secY (ACDW_38230): (GenBank) preprotein translocase subunit SecY [K03076]
yajC (ACDW_41810): (GenBank) preprotein translocase subunit YajC [K03210]
yidC (ACDW_42850): (GenBank) membrane protein insertase YidC [K03217]
secA (ACDW_34840): (GenBank) preprotein translocase subunit SecA [K03070; EC 7.4.2.8]
ftsY (ACDW_11810): (GenBank) signal recognition particle-docking protein FtsY [K03110]
secB (ACDW_11970): (GenBank) protein-export chaperone SecB [K03071]
ffh (ACDW_11340): (GenBank) signal recognition particle protein [K03106; EC 3.6.5.4]
tatA (ACDW_34970): (GenBank) Sec-independent protein translocase subunit TatA [K03116]
tatB (ACDW_34960): (GenBank) Sec-independent protein translocase protein TatB [K03117]
tatC (ACDW_34950): (GenBank) twin-arginine translocase subunit TatC [K03118]
ACDW_01790

Name of this pathway: Bacterial secretion system - Acidovorax sp. DW039
KEGG pathway aciq03070
Class: Environmental Information Processing > Membrane transport
